No description (dengxiao01/model_contorl): Reactions with no subsystem
Organism: Geobacter sulfurreducens PCA
100 reactions and 99 genes.

- NADH + CO2 + 4-methyl-2-oxopentanoate ⇌ (2R,3S)-3-isopropylmalate + NAD(+) in the generic compartment 1. mnxr113436 (EC 1.1.1.85), encoded by leuB;GSU2879.
- (2S)-2-isopropylmalate ⇌ (2R,3S)-3-isopropylmalate in the generic compartment 1. mnxr113536 (EC 4.2.1.33), encoded by leuC;GSU1903.
- 5-methyluridine(54) in tRNA + (6S)-5,6,7,8-tetrahydrofolate + NAD(+) ⇌ uridine(54) in tRNA + NADH + (6R)-5,10-methylene-5,6,7,8-tetrahydrofolate in the generic compartment 1. mnxr165835 (EC 2.1.1.74), encoded by trmFO;gid;GSU2547.
- 5-methyluridine(54) in tRNA + (6S)-5,6,7,8-tetrahydrofolate + NADP(+) ⇌ uridine(54) in tRNA + (6R)-5,10-methylene-5,6,7,8-tetrahydrofolate + NADPH in the generic compartment 1. mnxr171807 (EC 2.1.1.74), encoded by trmFO;gid;GSU2547.
- NADH + a quinone ⇌ a quinol + NAD(+) in the generic compartment 1. mnxr168816 (EC 1.6.5.11, 1.6.5.2, 1.6.5.9), encoded by GSU0804.
- a quinol + NADP(+) ⇌ NADPH + a quinone in the generic compartment 1. mnxr168817 (EC 1.6.5.10, 1.6.5.2), encoded by GSU0804.
- tRNA(Tyr) + ATP + L-tyrosine ⇌ diphosphate + AMP + L-Tyrosyl-tRNA(Tyr) in the generic compartment 1. mnxr165396 (EC 6.1.1.1), encoded by tyrS;GSU1139.
- tRNA(n) + a ribonucleoside 5'-diphosphate ⇌ tRNA(n+1) + phosphate in the generic compartment 1. mnxr165416 (EC 2.7.7.56), encoded by rph;GSU1795.
- tRNA(Val) + L-valine + ATP ⇌ diphosphate + AMP + L-Valyl-tRNA(Val) in the generic compartment 1. mnxr165425 (EC 6.1.1.9), encoded by valS;GSU2045.
- tRNA(Ile) + ATP + L-isoleucine ⇌ diphosphate + AMP + L-Isoleucyl-tRNA(Ile) in the generic compartment 1. mnxr165442 (EC 6.1.1.5), encoded by ileS;GSU3136.
- tRNA(Asn) + L-asparagine + ATP ⇌ diphosphate + AMP + L-Asparaginyl-tRNA(Asn) in the generic compartment 1. mnxr165450 (EC 6.1.1.22), encoded by asnS;GSU1156.
- L-aspartyl-tRNA(Asn) + L-glutamine + ATP + H2O ⇌ ADP + L-glutamate + L-Asparaginyl-tRNA(Asn) + phosphate in the generic compartment 1. mnxr165672 (EC 6.3.5.6), encoded by gatB;GSU3380 or gatC;GSU3383.
- L-glutamyl-tRNA(Gln) + L-glutamine + ATP + H2O ⇌ ADP + L-glutamate + L-Glutaminyl-tRNA(Gln) + phosphate in the generic compartment 1. mnxr165884 (EC 6.3.5.7), encoded by gatA;GSU3381 or gatB;GSU3380 or gatC;GSU3383.
- tRNA(Glu) + ATP + L-glutamate ⇌ diphosphate + AMP + L-Glutamyl-tRNA(Glu) in the generic compartment 1. mnxr166281 (EC 6.1.1.17), encoded by gltX;GSU1219.
- tRNA(Glu) + (S)-4-amino-5-oxopentanoate + NADP(+) ⇌ L-Glutamyl-tRNA(Glu) + NADPH in the generic compartment 1. mnxr165528 (EC 1.2.1.70), encoded by hemA;GSU3284.
- tRNA(Leu) + L-leucine + ATP ⇌ diphosphate + AMP + L-Leucyl-tRNA(Leu) in the generic compartment 1. mnxr165482 (EC 6.1.1.4), encoded by leuS;GSU2209.
- aldehydo-D-glucose 6-phosphate ⇌ keto-D-fructose 6-phosphate in the generic compartment 1. mnxr165490 (EC 5.3.1.9), encoded by pgi;GSU1311.
- tRNA(Ser) + ATP + L-serine ⇌ L-seryl-tRNA(Ser) + diphosphate + AMP in the generic compartment 1. mnxr165522 (EC 6.1.1.11), encoded by serS;GSU0037.
- a (2E)-enoyl-[ACP] + H2O ⇌ a (3R)-hydroxyacyl-[ACP] in the generic compartment 1. mnxr165582 (EC 4.2.1.59), encoded by fabZ;GSU2265.
- holo-[ACP] + a UDP-2-N,3-O-bis[(3R)-3-hydroxyacyl]-alpha-D-glucosamine ⇌ a (3R)-hydroxyacyl-[ACP] + a UDP-3-O-[(3R)-3-hydroxyacyl]-alpha-D-glucosamine in the generic compartment 1. mnxr170150, encoded by lpxD;GSU2266.
- tRNA + a D-alpha-amino acid ⇌ a D-aminoacyl-tRNA + H2O in the generic compartment 1. mnxr165638 (EC 3.1.1.96), encoded by dtd;GSU0525.
- [thioredoxin]-dithiol + L-methionyl-(S)-S-oxide-[protein] ⇌ [thioredoxin]-disulfide + L-methionyl-[protein] + H2O in the generic compartment 1. mnxr165651 (EC 1.8.4.11), encoded by msrA;GSU3161.
- [thioredoxin]-dithiol + L-methionine (S)-S-oxide ⇌ [thioredoxin]-disulfide + L-methionine + H2O in the generic compartment 1. mnxr166062 (EC 1.8.4.11, 1.8.4.13), encoded by msrA;GSU3161.
- 2 oxidized [2Fe-2S]-[ferredoxin] + [[Fe-S] cluster scaffold protein carrying a second [4Fe-4S](2+) cluster] + N(6)-octanoyl-L-lysyl-[protein] + 2 (S)-S-adenosyl-L-methionine ⇌ 2 reduced [2Fe-2S]-[ferredoxin] + (R)-N(6)-dihydrolipoyl-L-lysyl-[protein] + [[Fe-S] cluster scaffold protein] + 2 5'-deoxyadenosine + 2 hydrogen sulfide + 4 Fe(3+) + 2 L-methionine in the generic compartment 1. mnxr165815 (EC 2.8.1.8), encoded by lipA;GSU0380.
- (4R,5S)-dethiobiotin + 2 reduced [2Fe-2S]-[ferredoxin] + [sulfur carrier]-SH + 2 (S)-S-adenosyl-L-methionine ⇌ 2 oxidized [2Fe-2S]-[ferredoxin] + [sulfur carrier]-H + 2 5'-deoxyadenosine + biotin + 2 L-methionine in the generic compartment 1. mnxr166186 (EC 2.8.1.6), encoded by bioB;GSU1584.
- 2 oxidized [2Fe-2S]-[ferredoxin] + isopentenyl diphosphate + H2O ⇌ 2 reduced [2Fe-2S]-[ferredoxin] + (2E)-4-hydroxy-3-methylbut-2-enyl diphosphate in the generic compartment 1. mnxr166356 (EC 1.17.7.4), encoded by ispH;lytB;GSU2604.
- 2 oxidized [2Fe-2S]-[ferredoxin] + dimethylallyl diphosphate + H2O ⇌ 2 reduced [2Fe-2S]-[ferredoxin] + (2E)-4-hydroxy-3-methylbut-2-enyl diphosphate in the generic compartment 1. mnxr166373 (EC 1.17.7.4), encoded by ispH;lytB;GSU2604.
- 2 oxidized [2Fe-2S]-[ferredoxin] + 2-methyladenosine(2503) in 23S rRNA + S-adenosyl-L-homocysteine + 5'-deoxyadenosine + L-methionine ⇌ 2 reduced [2Fe-2S]-[ferredoxin] + adenosine(2503) in 23S rRNA + 2 (S)-S-adenosyl-L-methionine in the generic compartment 1. mnxr168241 (EC 2.1.1.192), encoded by rlmN;GSU1111.
- 2 oxidized [2Fe-2S]-[ferredoxin] + 2-methyladenosine(37) in tRNA + S-adenosyl-L-homocysteine + 5'-deoxyadenosine + L-methionine ⇌ 2 reduced [2Fe-2S]-[ferredoxin] + adenosine(37) in tRNA + 2 (S)-S-adenosyl-L-methionine in the generic compartment 1. mnxr168323 (EC 2.1.1.192), encoded by rlmN;GSU1111.
- adenosine(37) in tRNA + dimethylallyl diphosphate ⇌ N(6)-dimethylallyladenosine(37) in tRNA + diphosphate in the generic compartment 1. mnxr166489 (EC 2.5.1.75), encoded by miaA;GSU2000.
- N(6)-dimethylallyladenosine(37) in tRNA + [sulfur carrier]-SH + 2 (S)-S-adenosyl-L-methionine + AH2 ⇌ 2-methylsulfanyl-N(6)-dimethylallyladenosine(37) in tRNA + [sulfur carrier]-H + S-adenosyl-L-homocysteine + 5'-deoxyadenosine + A + L-methionine in the generic compartment 1. mnxr167258 (EC 2.8.4.3), encoded by miaB;GSU2198.
- 3-methylsulfanyl-L-aspartate(89)-[ribosomal protein uS12]-hydrogen + [sulfur carrier]-H + S-adenosyl-L-homocysteine + 5'-deoxyadenosine + A + L-methionine ⇌ L-aspartate(89)-[ribosomal protein uS12]-hydrogen + [sulfur carrier]-SH + 2 (S)-S-adenosyl-L-methionine + AH2 in the generic compartment 1. mnxr167263 (EC 2.8.4.4), encoded by rimO;GSU3205.
- [protein]-L-beta-isoaspartate alpha-methyl ester + S-adenosyl-L-homocysteine ⇌ [protein]-L-beta-isoaspartate + (S)-S-adenosyl-L-methionine in the generic compartment 1. mnxr165549 (EC 2.1.1.77), encoded by pcm;GSU1524.
- malonyl-[ACP] methyl ester + S-adenosyl-L-homocysteine ⇌ (S)-S-adenosyl-L-methionine + carboxyacetyl-[acyl-carrier protein] in the generic compartment 1. mnxr165851 (EC 2.1.1.197), encoded by bioC;GSU2627.
- adenosine(1518)/adenosine(1519) in 16S rRNA + 4 (S)-S-adenosyl-L-methionine ⇌ N(6)-dimethyladenosine(1518)/N(6)-dimethyladenosine(1519) in 16S rRNA + 4 S-adenosyl-L-homocysteine in the generic compartment 1. mnxr166032 (EC 2.1.1.182), encoded by rsmA;ksgA;GSU1864.
- a 2-methoxy-6-all-trans-polyprenyl-1,4-benzoquinol + (S)-S-adenosyl-L-methionine ⇌ a 6-methoxy-3-methyl-2-all-trans-polyprenyl-1,4-benzoquinol + S-adenosyl-L-homocysteine in the generic compartment 1. mnxr166539 (EC 2.1.1.201), encoded by ubiE;GSU0867.
- guanosine(37) in tRNA + (S)-S-adenosyl-L-methionine ⇌ N(1)-methylguanosine(37) in tRNA + S-adenosyl-L-homocysteine in the generic compartment 1. mnxr167225 (EC 2.1.1.228), encoded by trmD;GSU0646.
- a menaquinol + S-adenosyl-L-homocysteine ⇌ a 2-demethylmenaquinol + (S)-S-adenosyl-L-methionine in the generic compartment 1. mnxr168197 (EC 2.1.1.163), encoded by ubiE;GSU0867.
- 7-aminomethyl-7-carbaguanosine(34) in tRNA + (S)-S-adenosyl-L-methionine ⇌ epoxyqueuosine(34) in tRNA + adenine + L-methionine in the generic compartment 1. mnxr166753 (EC 2.4.99.17), encoded by queA;GSU2620.
- (8S)-3',8-cyclo-7,8-dihydroguanosine 5'-triphosphate + 5'-deoxyadenosine + A + L-methionine ⇌ (S)-S-adenosyl-L-methionine + GTP + AH2 in the generic compartment 1. mnxr169382 (EC 4.1.99.22), encoded by moaA;GSU3146.
- N(7)-methylguanosine(46) in tRNA + S-adenosyl-L-homocysteine ⇌ guanosine(46) in tRNA + (S)-S-adenosyl-L-methionine in the generic compartment 1. mnxr168206 (EC 2.1.1.33), encoded by trmB;GSU0521.
- guanosine(527) in 16S rRNA + (S)-S-adenosyl-L-methionine ⇌ N(7)-methylguanosine(527) in 16S rRNA + S-adenosyl-L-homocysteine in the generic compartment 1. mnxr168212 (EC 2.1.1.170), encoded by rsmG;GSU3463.
- pseudouridine(1915) in 23S rRNA + (S)-S-adenosyl-L-methionine ⇌ N(3)-methylpseudouridine(1915) in 23S rRNA + S-adenosyl-L-homocysteine in the generic compartment 1. mnxr168217 (EC 2.1.1.177), encoded by rlmH;GSU3208.
- L-glutaminyl-[peptide chain release factor] + (S)-S-adenosyl-L-methionine ⇌ N(5)-methyl-L-glutaminyl-[peptide chain release factor] + S-adenosyl-L-homocysteine in the generic compartment 1. mnxr168236 (EC 2.1.1.297), encoded by prmC;GSU3103.
- cytidine(1402) in 16S rRNA + (S)-S-adenosyl-L-methionine ⇌ N(4)-methylcytidine(1402) in 16S rRNA + S-adenosyl-L-homocysteine in the generic compartment 1. mnxr168244 (EC 2.1.1.199), encoded by rsmH;mraW;GSU3077.
- N(6),N(6),N(6)-trimethyl-L-lysyl-[protein] + 3 S-adenosyl-L-homocysteine ⇌ L-lysyl-[protein] + 3 (S)-S-adenosyl-L-methionine in the generic compartment 1. mnxr170231, encoded by prmA;GSU0447.
- octanoyl-[ACP] + L-lysyl-[protein] ⇌ holo-[ACP] + N(6)-octanoyl-L-lysyl-[protein] in the generic compartment 1. mnxr165895 (EC 2.3.1.181), encoded by lipB;GSU2434.
- holo-[ACP] + adenosine 3',5'-bisphosphate ⇌ apo-[ACP] + CoA in the generic compartment 1. mnxr165507 (EC 2.7.8.7), encoded by acpS;GSU1803.
- holo-[ACP] + CO2 + (S)-8-amino-7-oxononanoate ⇌ 6-carboxyhexanoyl-[ACP] + L-alanine in the generic compartment 1. mnxr168152 (EC 2.3.1.47), encoded by bioF;GSU2629.
- tRNA(Ala) + L-alanine + ATP ⇌ diphosphate + AMP + L-Alanyl-tRNA(Ala) in the generic compartment 1. mnxr165537 (EC 6.1.1.7), encoded by alaS;GSU0148.
- a fatty acyl-[ACP] + phosphate ⇌ holo-[ACP] + an acyl phosphate in the generic compartment 1. mnxr168153 (EC 2.3.1.274), encoded by plsX;GSU1600.
- an acyl phosphate + H2O ⇌ a carboxylate + phosphate in the generic compartment 1. mnxr165696 (EC 3.6.1.7), encoded by acyP;GSU0889.
- (S)-S-adenosyl-L-methionine + AH2 + 5-amino-1-(5-phospho-beta-D-ribosyl)imidazole ⇌ 5'-deoxyadenosine + 5-hydroxybenzimidazole + A + formate + NH4(+) + L-methionine + phosphate in the generic compartment 1. mnxr170074 (EC 4.1.99.23), encoded by bzaF;thiC-2;GSU3005.
- L-cysteinyl-[protein] + 2-thiouridine(34) in tRNA + diphosphate + A + AMP ⇌ S-sulfanyl-L-cysteinyl-[protein] + uridine(34) in tRNA + AH2 + ATP in the generic compartment 1. mnxr168982 (EC 2.8.1.13), encoded by mnmA;GSU2569.
- AH2 + hydroxylamine ⇌ A + NH4(+) + H2O in the generic compartment 1. mnxr189448 (EC 1.7.99.1), encoded by hcp;GSU0674.
- AH2 + H2O2 ⇌ A + 2 H2O in the generic compartment 1. mnxr189470 (EC 1.11.1.21), encoded by katG;GSU2100.
- L-glutaminyl-[protein] + H2O ⇌ L-glutamyl-[protein] + NH4(+) in the generic compartment 1. mnxr165805 (EC 3.5.1.44), encoded by cheB1;GSU0293 or cheB2;GSU1145 or cheB3;GSU2214 or cheD1;cheD64H;GSU0726 or cheD2;GSU1144 or cheD3;GSU3201.
- L-glutamyl-[protein] + methanol ⇌ [protein]-L-glutamate 5-O-methyl ester + H2O in the generic compartment 1. mnxr166262 (EC 3.1.1.61), encoded by cheB1;GSU0293 or cheB2;GSU1145 or cheB3;GSU2214.
- adenosine(37) in tRNA + L-threonylcarbamoyladenylate ⇌ N(6)-L-threonylcarbamoyladenosine(37) in tRNA + AMP in the generic compartment 1. mnxr167256 (EC 2.3.1.234), encoded by tsaD;gcp;GSU1865.
- reduced + 2-C-methyl-D-erythritol 2,4-cyclic diphosphate ⇌ oxidized + (2E)-4-hydroxy-3-methylbut-2-enyl diphosphate + H2O in the generic compartment 1. mnxr168366 (EC 1.17.7.3), encoded by ispG;GSU1459.
- tRNA(Pro) + L-proline + ATP ⇌ diphosphate + AMP + L-Prolyl-tRNA(Pro) in the generic compartment 1. mnxr165659 (EC 6.1.1.15), encoded by proS;GSU1460.
- tRNA(His) + L-histidine + ATP ⇌ diphosphate + AMP + L-Histidyl-tRNA(His) in the generic compartment 1. mnxr165870 (EC 6.1.1.21), encoded by hisS;GSU1659.
- tRNA(Cys) + ATP + L-cysteine ⇌ diphosphate + AMP + L-Cysteinyl-tRNA(Cys) in the generic compartment 1. mnxr165903 (EC 6.1.1.16), encoded by cysS;GSU3365.
- ATP + a ribonucleoside 5'-diphosphate ⇌ ADP + a ribonucleoside 5'-triphosphate in the generic compartment 1. mnxr165929 (EC 2.7.4.6), encoded by ndk;GSU1110.
- RNA(n) + a ribonucleoside 5'-triphosphate ⇌ RNA(n+1) + diphosphate in the generic compartment 1. mnxr166137 (EC 2.7.7.48, 2.7.7.6), encoded by rpoA;GSU2831 or rpoB;GSU2863 or rpoZ;GSU2237.
- RNA(n) + a ribonucleoside 5'-diphosphate ⇌ RNA(n+1) + phosphate in the generic compartment 1. mnxr166188 (EC 2.7.7.8), encoded by pnp;GSU1593.
- [(1->4)-alpha-D-glucosyl](n) + ADP-alpha-D-glucose ⇌ [(1->4)-alpha-D-glucosyl](n+1) + ADP in the generic compartment 1. mnxr165934 (EC 2.4.1.21), encoded by glgA1;glgA-1;GSU1023 or glgA2;glgA-2;GSU3257.
- tRNA(Asx) + L-aspartate + ATP ⇌ L-aspartyl-tRNA(Asx) + diphosphate + AMP in the generic compartment 1. mnxr165943 (EC 6.1.1.23), encoded by aspS;GSU1463.
- tRNA(Phe) + ATP + L-phenylalanine ⇌ diphosphate + AMP + L-Phenylalanyl-tRNA(Phe) in the generic compartment 1. mnxr166021 (EC 6.1.1.20), encoded by pheS;GSU1519 or pheT;GSU1520.
- alpha-D-ribose 1-phosphate + a purine nucleobase ⇌ a purine D-ribonucleoside + phosphate in the generic compartment 1. mnxr166047 (EC 2.4.2.1), encoded by ppnP;GSU1328.
- tRNA(Arg) + ATP + L-arginine ⇌ diphosphate + AMP + L-Arginyl-tRNA(Arg) in the generic compartment 1. mnxr166084 (EC 6.1.1.19), encoded by argS;GSU1812.
- a 1,2-diacyl-sn-glycero-3-phospho-L-serine ⇌ a 1,2-diacyl-sn-glycero-3-phosphoethanolamine + CO2 in the generic compartment 1. mnxr166110 (EC 4.1.1.65), encoded by psd;GSU1908.
- uridine(38/39/40) in tRNA ⇌ pseudouridine(38/39/40) in tRNA in the generic compartment 1. mnxr166205 (EC 5.4.99.12), encoded by truA;GSU2877.
- CTP + 3-deoxy-alpha-D-manno-oct-2-ulosonate ⇌ CMP-3-deoxy-beta-D-manno-octulosonate + diphosphate in the generic compartment 1. mnxr166276 (EC 2.7.7.38), encoded by kdsB;GSU1896.
- [GlcNAc-(1->4)-Mur2Ac(oyl-L-Ala-gamma-D-Glu-L-Lys-D-Ala-D-Ala)](n)-di-trans,octa-cis-undecaprenyl diphosphate + beta-D-GlcNAc-(1->4)-Mur2Ac(oyl-L-Ala-gamma-D-Glu-L-Lys-D-Ala-D-Ala)-di-trans,octa-cis-undecaprenyl diphosphate ⇌ [GlcNAc-(1->4)-Mur2Ac(oyl-L-Ala-gamma-D-Glu-L-Lys-D-Ala-D-Ala)](n+1)-di-trans-octa-cis-undecaprenyl diphosphate + di-trans,octa-cis-undecaprenyl diphosphate in the generic compartment 1. mnxr166295 (EC 2.4.1.129), encoded by ftsW;GSU3070.
- N-formyl-L-methionyl-tRNA(fMet) + (6S)-5,6,7,8-tetrahydrofolate ⇌ L-methionyl-tRNA(fMet) + (6S)-10-formyltetrahydrofolate in the generic compartment 1. mnxr166347 (EC 2.1.2.9), encoded by fmt;GSU0130.
- tRNA(Thr) + L-threonine + ATP ⇌ diphosphate + AMP + L-Threonyl-tRNA(Thr) in the generic compartment 1. mnxr166363 (EC 6.1.1.3), encoded by thrS;GSU1515.
- 6,7-dimethyl-8-(1-D-ribityl)lumazine + H(+) + phosphate + 2 H2O ⇌ (2S)-2-hydroxy-3-oxobutyl phosphate + 5-amino-6-(D-ribitylamino)uracil in the generic compartment 1. mnxr166461 (EC 2.5.1.78), encoded by ribH;GSU1691.
- [sulfur-carrier protein ThiS]-C-terminal Gly-NH-CH2-C(O)SH + 2-iminoacetate + 1-deoxy-D-xylulose 5-phosphate ⇌ [sulfur-carrier protein ThiS]-C-terminal Gly-Gly + 2-[(2R,5Z)-2-carboxy-4-methylthiazol-5(2H)-ylidene]ethyl phosphate + 2 H2O in the generic compartment 1. mnxr166478 (EC 2.8.1.10), encoded by thiG;GSU0588.
- D-glycero-alpha-D-manno-heptose 7-phosphate + D-glycero-beta-D-manno-heptose 7-phosphate ⇌ 2 D-sedoheptulose 7-phosphate in the generic compartment 1. mnxr166509 (EC 5.3.1.28), encoded by gmhA;GSU2087.
- uridine(55) in tRNA ⇌ pseudouridine(55) in tRNA in the generic compartment 1. mnxr168179 (EC 5.4.99.25), encoded by truB;GSU1591.
- uridine(13) in tRNA ⇌ pseudouridine(13) in tRNA in the generic compartment 1. mnxr168181 (EC 5.4.99.27), encoded by truD;GSU0520.
- tRNA(Sec) + ATP + L-serine ⇌ L-seryl-tRNA(Sec) + diphosphate + AMP in the generic compartment 1. mnxr168189 (EC 6.1.1.11), encoded by serS;GSU0037.
- L-seryl-tRNA(Sec) + selenophosphate ⇌ L-Selenocysteinyl-tRNA(Sec) + phosphate in the generic compartment 1. mnxr166232 (EC 2.9.1.1), encoded by selA;GSU3369.
- N(tele)-phospho-L-histidyl/L-threonyl-[pyruvate, phosphate dikinase] + ADP ⇌ N(tele)-phospho-L-histidyl/O-phospho-L-threonyl-[pyruvate, phosphate dikinase] + AMP in the generic compartment 1. mnxr168384 (EC 2.7.11.32), encoded by GSU0450.
- N(tele)-phospho-L-histidyl/L-threonyl-[pyruvate, phosphate dikinase] + diphosphate ⇌ N(tele)-phospho-L-histidyl/O-phospho-L-threonyl-[pyruvate, phosphate dikinase] + phosphate in the generic compartment 1. mnxr168385 (EC 2.7.4.27), encoded by GSU0450.
- cytidine(34) in tRNA(Ile2) + L-lysine + ATP ⇌ lysidine(34) in tRNA(Ile2) + diphosphate + AMP in the generic compartment 1. mnxr168393 (EC 6.3.4.19), encoded by tilS;GSU1810.
- ATP + a 2'-deoxyribonucleoside 5'-diphosphate ⇌ ADP + a 2'-deoxyribonucleoside 5'-triphosphate in the generic compartment 1. mnxr168549 (EC 2.7.4.6), encoded by ndk;GSU1110.
- [HPr protein]-L-serine + ATP ⇌ [HPr protein]-O-phospho-L-serine + ADP in the generic compartment 1. mnxr168911, encoded by hprK;GSU1885.
- [HPr protein]-L-serine + diphosphate ⇌ [HPr protein]-O-phospho-L-serine + phosphate in the generic compartment 1. mnxr168912, encoded by hprK;GSU1885.
- N-terminal S-1,2-diacyl-sn-glyceryl-L-cysteinyl-[lipoprotein] + a glycerophospholipid ⇌ N-acyl-S-1,2-diacyl-sn-glyceryl-L-cysteinyl-[lipoprotein] + a 2-acyl-sn-glycero-3-phospholipid in the generic compartment 1. mnxr169169 (EC 2.3.1.269), encoded by lnt;GSU2281.
- glycyl-tRNA(Ala) + H2O ⇌ tRNA(Ala) + glycine in the generic compartment 1. mnxr170128 (EC 3.1.1.96), encoded by dtd;GSU0525.
- tRNA(Gly) + glycine + ATP ⇌ diphosphate + AMP + Glycyl-tRNA(Gly) in the generic compartment 1. mnxr165773 (EC 6.1.1.14), encoded by glyQ;GSU0578 or glyS;GSU0579.
- tRNA + an N-acyl-L-amino acid ⇌ N-acyl-L-alpha-aminoacyl-tRNA + H2O in the generic compartment 1. mnxr170284 (EC 3.1.1.29), encoded by pth;GSU0663.
- N(6)-biotinyl-L-lysyl-[protein] + malonyl-CoA ⇌ N(6)-carboxybiotinyl-L-lysyl-[protein] + acetyl-CoA in the generic compartment 1. mnxr170349 (EC 2.1.3.15), encoded by accA;GSU1402.
- L-cysteinyl-[prolipoprotein] + 1,2-diacyl-sn-glycero-3-phospho-(1'-sn-glycerol) ⇌ S-1,2-diacyl-sn-glyceryl-L-cysteinyl-[prolipoprotein] + sn-glycerol 1-phosphate in the generic compartment 1. mnxr170772 (EC 2.5.1.145), encoded by lgt;GSU1425.
- a tRNA precursor + 2 CTP ⇌ a tRNA with a 3' CC end + 2 diphosphate in the generic compartment 1. mnxr171419, encoded by GSU2184.
- a tRNA with a 3' CCA end + diphosphate ⇌ a tRNA with a 3' CC end + ATP in the generic compartment 1. mnxr171420, encoded by GSU1581.
- phospho-5'-(DNA) + (DNA)-3'-(deoxyribonucleoside 5'-phosphate)-(2,3-dehydro-2,3-deoxyribose 5'-phosphate) ⇌ (DNA)-(deoxyribonucleoside 5'-phosphate)-(deoxyribose 5'-phosphate)-(deoxyribonucleoside 5'-phosphate) in the generic compartment 1. mnxr194631 (EC 4.2.99.18), encoded by mutM;fpg;GSU0997.
- [protein]-peptidylproline (omega=0) ⇌ [protein]-peptidylproline (omega=180) in the generic compartment 1. reac80699395, encoded by tig;GSU1793.

Genes: leuB;GSU2879, leuC;GSU1903, tyrS;GSU1139, rph;GSU1795, valS;GSU2045, ileS;GSU3136, asnS;GSU1156, leuS;GSU2209, pgi;GSU1311, acpS;GSU1803, serS;GSU0037, hemA;GSU3284, alaS;GSU0148, pcm;GSU1524, fabZ;GSU2265, dtd;GSU0525, msrA;GSU3161, proS;GSU1460, gatB;GSU3380, gatC;GSU3383, acyP;GSU0889, glyQ;GSU0578, glyS;GSU0579, cheB1;GSU0293, cheB2;GSU1145, cheB3;GSU2214, cheD1;cheD64H;GSU0726, cheD2;GSU1144, cheD3;GSU3201, lipA;GSU0380, trmFO;gid;GSU2547, bioC;GSU2627, hisS;GSU1659, gatA;GSU3381, lipB;GSU2434, cysS;GSU3365, ndk;GSU1110, glgA1;glgA-1;GSU1023, glgA2;glgA-2;GSU3257, aspS;GSU1463, pheS;GSU1519, pheT;GSU1520, rsmA;ksgA;GSU1864, ppnP;GSU1328, argS;GSU1812, psd;GSU1908, rpoA;GSU2831, rpoB;GSU2863, rpoZ;GSU2237, bioB;GSU1584, pnp;GSU1593, truA;GSU2877, selA;GSU3369, kdsB;GSU1896, gltX;GSU1219, ftsW;GSU3070, fmt;GSU0130, ispH;lytB;GSU2604, thrS;GSU1515, ribH;GSU1691, thiG;GSU0588, miaA;GSU2000, gmhA;GSU2087, ubiE;GSU0867, queA;GSU2620, trmD;GSU0646, tsaD;gcp;GSU1865, miaB;GSU2198, rimO;GSU3205, bioF;GSU2629, plsX;GSU1600, truB;GSU1591, truD;GSU0520, trmB;GSU0521, rsmG;GSU3463, rlmH;GSU3208, prmC;GSU3103, rlmN;GSU1111, rsmH;mraW;GSU3077, ispG;GSU1459, GSU0450, tilS;GSU1810, GSU0804, hprK;GSU1885, mnmA;GSU2569, lnt;GSU2281, moaA;GSU3146, bzaF;thiC-2;GSU3005, lpxD;GSU2266, prmA;GSU0447, pth;GSU0663, accA;GSU1402, lgt;GSU1425, GSU2184, GSU1581, hcp;GSU0674, katG;GSU2100, mutM;fpg;GSU0997, tig;GSU1793